One subsystem of mko_drift_model_from_modelseed (xinlia/BuildGEM), a genome-scale metabolic model of Methylomonas koyamae: 7 reactions and 5 genes.
The model file names no subsystems; reactions are grouped by the subsystem or pathway that their identifiers have in BiGG, VMH, KEGG or MetaCyc, so a group may be only a fragment of its pathway.

reaction | equation | compartment | EC | gene rule | PMID
ATP:alpha-D-glucose-1-phosphate adenylyltransferase | ATP + Glucose-1-phosphate -> PPi + ADPglucose | cytosol | 2.7.7.27 | WP_064020564.1 | -
Maltose:phosphate 1-beta-D-glucosyltransferase | Phosphate + Maltose <-> D-Glucose + beta-D-Glucose 1-phosphate | cytosol | 2.4.1.8 | WP_054758504.1 | -
Amylomaltase (maltotetraose) | Maltose + Maltotetraose <-> D-Glucose + Maltopentaose | cytosol | 2.4.1.25, 2.4.1.8, 3.2.1.20 | WP_064020566.1 | -
Amylomaltase (maltopentaose) | Maltose + Maltopentaose <-> D-Glucose + Maltohexaose | cytosol | 2.4.1.25, 2.4.1.8, 3.2.1.20 | WP_064020566.1 | -
Amylomaltase (maltotriose) | Maltose + Amylotriose <-> D-Glucose + Maltotetraose | cytosol | 2.4.1.25, 2.4.1.8, 3.2.1.20 | WP_064020566.1 | -
CTP:alpha-D-glucose-1-phosphate cytidylyltransferase | CTP + Glucose-1-phosphate -> PPi + CDP-glucose | cytosol | 2.7.7.33 | WP_054758309.1 | -
cellobiose glucohydrolase | H2O + CELB -> 2 D-Glucose | cytosol | 3.2.1.21, 3.2.1.74 | WP_245006285.1 | -

Genes: WP_064020566.1, WP_064020564.1, WP_054758504.1, WP_054758309.1, WP_245006285.1

Subsystem: Starch and sucrose metabolism